A KEGG organism pathway
Organism: Lupinus angustifolius (narrow-leaved blue lupine) (Eukaryotes > Plants > Eudicots > Pea family)
The steps and any description are KEGG's general ones. This genome's genes are matched to them by orthology.

[Reaction sequence 1]
1) D-Fructose 6-phosphate => D-Glucosamine 6-phosphate. L-Glutamine + D-Fructose 6-phosphate <=> L-Glutamate + D-Glucosamine 6-phosphate (R00768, EC 2.6.1.16). Catalysed by glutamine---fructose-6-phosphate transaminase (isomerizing): 109325815, 109338434.
2) D-Glucosamine 6-phosphate => N-Acetyl-D-glucosamine 6-phosphate. Acetyl-CoA + D-Glucosamine 6-phosphate <=> CoA + N-Acetyl-D-glucosamine 6-phosphate (R02058, EC 2.3.1.4). Catalysed by glucosamine-phosphate N-acetyltransferase: 109339846.
3) N-Acetyl-D-glucosamine 6-phosphate <=> N-Acetyl-alpha-D-glucosamine 1-phosphate (R08193, EC 5.4.2.3). Catalysed by phosphoacetylglucosamine mutase: 109333180.
4) N-Acetyl-alpha-D-glucosamine 1-phosphate => UDP-N-acetyl-alpha-D-glucosamine. UTP + N-Acetyl-alpha-D-glucosamine 1-phosphate <=> Diphosphate + UDP-N-acetyl-alpha-D-glucosamine (R00416, EC 2.7.7.23). Catalysed by UDP-N-acetylglucosamine/UDP-N-acetylgalactosamine diphosphorylase: 109351062, 109362739.

[Reaction sequence 2]
1) alpha-D-Glucose => alpha-D-Glucose 6-phosphate. ATP + alpha-D-Glucose <=> ADP + alpha-D-Glucose 6-phosphate (R01786, EC 2.7.1.1). Catalysed by hexokinase: 109331972, 109333309, 109336924, 109338720, 109340436, 109348585, 109349269, 109349831, 109351336, 109358389, 109358872.
2) alpha-D-Glucose 6-phosphate => D-Glucose 1-phosphate. D-Glucose 1-phosphate <=> alpha-D-Glucose 6-phosphate (R00959, EC 5.4.2.2). Catalysed by phosphoglucomutase: 109331758, 109335607, 109349751.
3) D-Glucose 1-phosphate => UDP-glucose. UTP + D-Glucose 1-phosphate <=> Diphosphate + UDP-glucose (R00289, EC 2.7.7.64, 2.7.7.9). Catalysed by UTP--glucose-1-phosphate uridylyltransferase: 109330150, 109341352, 109344084, 109345157; UDP-sugar pyrophosphorylase: 109344323.

[Reaction sequence 3]
1) UDP-glucose => UDP-glucuronate. UDP-glucose + H2O + 2 NAD+ <=> UDP-glucuronate + 2 NADH + 2 H+ (R00286, EC 1.1.1.22). Catalysed by UDPglucose 6-dehydrogenase: 109333455, 109341380, 109347372, 109349530, 109353755, 109354730, 109356948, 109357061, 109360671.
2) UDP-glucuronate => UDP-D-xylose. UDP-glucuronate <=> UDP-D-xylose + CO2 (R01384, EC 4.1.1.35). Catalysed by UDP-glucuronate decarboxylase: 109325255, 109329054, 109336038, 109336492, 109343141, 109344998, 109346574, 109347564, 109351064, 109351599, 109355372, 109356050; UDP-apiose/xylose synthase: 109341907, 109342778, 109351701, 109355288.
3) UDP-D-xylose <=> UDP-L-arabinose. UDP-L-arabinose <=> UDP-D-xylose (R01473, EC 5.1.3.5). Catalysed by UDP-arabinose 4-epimerase: 109329874, 109334918, 109345530, 109359762, 109361059.

[Reaction sequence 4]
1) UDP-glucose => UDP-4-dehydro-6-deoxy-D-glucose. UDP-glucose <=> UDP-4-dehydro-6-deoxy-D-glucose + H2O (R00293, EC 4.2.1.76). Catalysed by UDP-glucose 4,6-dehydratase: 109325793, 109341661, 109348083, 109351958, 109355064, 109356574.
2) UDP-4-dehydro-6-deoxy-D-glucose <=> UDP-4-keto-rhamnose (R08704, EC 1.1.1.-, 5.1.3.-). Catalysed by 3,5-epimerase/4-reductase: 109331715.
3) UDP-4-keto-rhamnose => UDP-L-rhamnose. UDP-4-keto-rhamnose + NADPH + H+ <=> UDP-L-rhamnose + NADP+ (R08705, EC 1.1.1.-). Catalysed by 3,5-epimerase/4-reductase: 109331715.

[Reaction sequence 5]
1) myo-Inositol => D-Glucuronate. myo-Inositol + Oxygen <=> D-Glucuronate + H2O (R01184, EC 1.13.99.1). Catalysed by inositol oxygenase: 109333731, 109351091, 109358081.
2) D-Glucuronate => D-Glucuronate 1-phosphate. ATP + D-Glucuronate <=> ADP + D-Glucuronate 1-phosphate (R01476, EC 2.7.1.43). Catalysed by glucuronokinase: 109347257.
3) D-Glucuronate 1-phosphate => UDP-glucuronate. UTP + D-Glucuronate 1-phosphate <=> Diphosphate + UDP-glucuronate (R01381, EC 2.7.7.64). Catalysed by UDP-sugar pyrophosphorylase: 109344323.

[Reaction sequence 6]
1) D-Mannose => D-Mannose 6-phosphate. ATP + D-Mannose <=> ADP + D-Mannose 6-phosphate (R01326, EC 2.7.1.1). Catalysed by hexokinase: 109331972, 109333309, 109336924, 109338720, 109340436, 109348585, 109349269, 109349831, 109351336, 109358389, 109358872.
2) D-Mannose 6-phosphate <=> D-Mannose 1-phosphate (R01818, EC 5.4.2.8). Catalysed by phosphomannomutase: 109334882.
3) D-Mannose 1-phosphate => GDP-mannose. GTP + D-Mannose 1-phosphate <=> Diphosphate + GDP-mannose (R00885, EC 2.7.7.13). Catalysed by mannose-1-phosphate guanylyltransferase: 109329793, 109340066, 109345099, 109347308, 109354698, 109357502, 109360287.

[Reaction sequence 7]
1) L-Arabinose => beta-L-Arabinose 1-phosphate. ATP + L-Arabinose <=> ADP + beta-L-Arabinose 1-phosphate (R01754, EC 2.7.1.46). Catalysed by L-arabinokinase: 109328389.
2) beta-L-Arabinose 1-phosphate => UDP-L-arabinose. UTP + beta-L-Arabinose 1-phosphate <=> Diphosphate + UDP-L-arabinose (R03077, EC 2.7.7.64). Catalysed by UDP-sugar pyrophosphorylase: 109344323.

[Reaction sequence 8]
1) GDP-mannose => GDP-4-dehydro-6-deoxy-D-mannose. GDP-mannose <=> GDP-4-dehydro-6-deoxy-D-mannose + H2O (R00888, EC 4.2.1.47). Catalysed by GDPmannose 4,6-dehydratase: 109333181.
2) GDP-4-dehydro-6-deoxy-D-mannose => GDP-L-fucose. GDP-L-fucose + NADP+ <=> GDP-4-dehydro-6-deoxy-D-mannose + NADPH + H+ (R05692, EC 1.1.1.271). Catalysed by GDP-L-fucose synthase: 109360668.

[Reaction sequence 9]
1) L-Fucose => L-Fucose 1-phosphate. ATP + L-Fucose <=> ADP + L-Fucose 1-phosphate (R03161, EC 2.7.1.52). Catalysed by fucokinase / fucose-1-phosphate guanylyltransferase: 109333340.
2) L-Fucose 1-phosphate => GDP-L-fucose. GTP + L-Fucose 1-phosphate <=> Diphosphate + GDP-L-fucose (R01951, EC 2.7.7.30). Catalysed by fucokinase / fucose-1-phosphate guanylyltransferase: 109333340.

[Reaction sequence 10 (genes listed for only part of it)]
1) D-Ribulose 5-phosphate => D-Arabinose 5-phosphate. D-Arabinose 5-phosphate <=> D-Ribulose 5-phosphate (R01530, EC 5.3.1.13). Catalysed by arabinose-5-phosphate isomerase: 109356546.
2) D-Arabinose 5-phosphate => 3-Deoxy-D-manno-octulosonate 8-phosphate. 3-Deoxy-D-manno-octulosonate 8-phosphate + Orthophosphate <=> Phosphoenolpyruvate + D-Arabinose 5-phosphate + H2O (R03254, EC 2.5.1.55). Catalysed by 2-dehydro-3-deoxyphosphooctonate aldolase (KDO 8-P synthase): 109359119.
3) 3-Deoxy-D-manno-octulosonate 8-phosphate => 3-Deoxy-D-manno-octulosonate. Reaction R03350. No gene is listed for this step.
4) 3-Deoxy-D-manno-octulosonate => CMP-3-deoxy-D-manno-octulosonate. CTP + 3-Deoxy-D-manno-octulosonate <=> Diphosphate + CMP-3-deoxy-D-manno-octulosonate (R03351, EC 2.7.7.38). Catalysed by 3-deoxy-manno-octulosonate cytidylyltransferase (CMP-KDO synthetase): 109325603, 109351913.

[Further reactions]
- D-Fructose 6-phosphate <=> D-Mannose 6-phosphate. D-Mannose 6-phosphate <=> D-Fructose 6-phosphate (R00772, EC 5.3.1.8). Catalysed by mannose-6-phosphate isomerase: 109329637.
- N-Acetyl-alpha-D-galactosamine 1-phosphate => UDP-N-acetyl-D-galactosamine. UTP + N-Acetyl-alpha-D-galactosamine 1-phosphate <=> Diphosphate + UDP-N-acetyl-D-galactosamine (R10183, EC 2.7.7.83). Catalysed by UDP-N-acetylglucosamine/UDP-N-acetylgalactosamine diphosphorylase: 109351062, 109362739.
- N-Acetyl-D-glucosamine => N-Acetyl-D-glucosamine 6-phosphate. ATP + N-Acetyl-D-glucosamine <=> ADP + N-Acetyl-D-glucosamine 6-phosphate (R01201, EC 2.7.1.59). Catalysed by N-acetylglucosamine kinase: 109361364.
- alpha-D-Galactose 1-phosphate => UDP-alpha-D-galactose. UDP-glucose + alpha-D-Galactose 1-phosphate <=> D-Glucose 1-phosphate + UDP-alpha-D-galactose (R00955, EC 2.7.7.12). Catalysed by UDPglucose--hexose-1-phosphate uridylyltransferase: 109347468.
- UDP-glucuronate <=> UDP-D-galacturonate (R01385, EC 5.1.3.6). Catalysed by UDP-glucuronate 4-epimerase: 109327878, 109331317, 109344108, 109346694, 109348922, 109350023, 109350406, 109355211, 109360343, 109362741, 109362822.
- UDP-glucose <=> UDP-alpha-D-galactose (R00291, EC 5.1.3.2). Catalysed by UDP-glucose 4-epimerase: 109331120, 109332189, 109332378, 109333449, 109348590, 109349909, 109349971.
- D-Glucose 1-phosphate => ADP-glucose. ATP + D-Glucose 1-phosphate <=> Diphosphate + ADP-glucose (R00948, EC 2.7.7.27). Catalysed by glucose-1-phosphate adenylyltransferase: 109326033, 109331993, 109337789, 109342141, 109351496, 109352819, 109355464, 109357848.
- GDP-mannose <=> GDP-L-galactose (R00889, EC 5.1.3.18). Catalysed by GDP-D-mannose 3', 5'-epimerase: 109336358, 109354284.
- GDP-mannose <=> GDP-L-gulose (R07672, EC 5.1.3.18). Catalysed by GDP-D-mannose 3', 5'-epimerase: 109336358, 109354284.
- alpha-D-Glucose 6-phosphate <=> D-Fructose 6-phosphate (R13199, EC 5.3.1.9). Catalysed by glucose-6-phosphate isomerase: 109327131, 109328408, 109339495.
- UDP-glucose => UDP-6-sulfoquinovose. UDP-glucose + Sulfite <=> UDP-6-sulfoquinovose + H2O (R05775, EC 3.13.1.1). Catalysed by UDP-sulfoquinovose synthase: 109334393.
- UDP-glucuronate => UDP-apiose. UDP-glucuronate <=> UDP-apiose + CO2 (R01386). Catalysed by UDP-apiose/xylose synthase: 109341907, 109342778, 109351701, 109355288.
- UDP-L-arabinose <=> UDP-L-arabinofuranose (R09009, EC 5.4.99.30). Catalysed by reversibly glycosylated polypeptide / UDP-arabinopyranose mutase: 109335059, 109337017, 109341568, 109347396, 109353908, 109354742, 109357154, 109360624, 109360920.
- D-Fructose => D-Fructose 6-phosphate. ATP + D-Fructose <=> ADP + D-Fructose 6-phosphate (R00760, EC 2.7.1.1, 2.7.1.4). Catalysed by hexokinase: 109331972, 109333309, 109336924, 109338720, 109340436, 109348585, 109349269, 109349831, 109351336, 109358389, 109358872; fructokinase: 109325261, 109335346, 109342931, 109346181, 109346820, 109351549, 109355034, 109359414, 109360890.
- D-Glucosamine => D-Glucosamine 6-phosphate. ATP + D-Glucosamine <=> ADP + D-Glucosamine 6-phosphate (R01961, EC 2.7.1.1). Catalysed by hexokinase: 109331972, 109333309, 109336924, 109338720, 109340436, 109348585, 109349269, 109349831, 109351336, 109358389, 109358872.
- D-Galacturonate => 1-Phospho-alpha-D-galacturonate. ATP + D-Galacturonate <=> ADP + 1-Phospho-alpha-D-galacturonate (R01980, EC 2.7.1.44). Catalysed by galacturonokinase: 109330460, 109349868.
- N-Acetyl-D-galactosamine => N-Acetyl-alpha-D-galactosamine 1-phosphate. N-Acetyl-D-galactosamine + ATP <=> N-Acetyl-alpha-D-galactosamine 1-phosphate + ADP (R08967, EC 2.7.1.157). Catalysed by N-acetylgalactosamine kinase: 109329383, 109338402, 109362134.

This pathway is Biosynthesis of nucleotide sugars - Lupinus angustifolius (narrow-leaved blue lupine).
KEGG pathway lang01250
Class: Pathway map

[Modules complete in this genome]
- UDP-Glc biosynthesis, Glc => UDP-Glc (M00549)
- UDP-GlcNAc biosynthesis, eukaryotes, Fru-6P => UDP-GlcNAc (M00892)
- UDP-L-Ara biosynthesis, L-Ala => UDP-L-Ala (M00998)
- GDP-L-Fuc biosynthesis, GDP-Man => GDP-L-Fuc (M01016)
- UDP-Xyl/L-Ara biosynthesis, UDP-Glc => UDP-Xyl => UDP-L-Ala (M00997)
- UDP-GlcA/GalA biosynthesis, UDP-Glc => UDP-GlcA => UDP-GalA (M00999)
- UDP-L-Rha biosynthesis, UDP-Glc => UDP-L-Rha (M01021)
- UDP-GlcA biosynthesis, myo-inositol => GlcA => UDP-GlcA (M00994)
- UDP-GlcNAc biosynthesis, GlcNAc => UDP-GlcNAc (M01003)
- GDP-Man biosynthesis, Man => GDP-Man (M01015)
- GDP-L-Fuc biosynthesis, L-Fuc => GDP-L-Fuc (M01001)
- GDP-Man biosynthesis, Fru-6P => GDP-Man (M01000)
